AGORA2 Escherichia coli EC1847: Tetrahydrobiopterin metabolism
Organism: Escherichia coli EC1847
3 reactions and 2 genes.

1. 6, 7-Dihydropteridine Reductase, EC 1.5.1.34
   6,7-dihydrobiopterin + H+ + NADH -> NAD+ + 5,6,7,8-tetrahydrobiopterin  (cytosol)
   Genes: BE12_RS22230
   MetaNetX MNXR97436

2. GTP Cyclohydrolase I, EC 3.5.4.16
   GTP + H2O -> 7,8-dihydroneopterin 3-triphosphate(4-) + Formate + H+  (cytosol)
   Genes: 1005542.3.2804_1.peg
   Rhea 17476; KEGG R00424; MetaNetX MNXR100453

3. NADPH:6, 7-Dihydropteridine Oxidoreductase Ec:1.5.1.34
   6,7-dihydrobiopterin + H+ + NADPH -> NADP+ + 5,6,7,8-tetrahydrobiopterin  (cytosol)
   Genes: BE12_RS22230
   MetaNetX MNXR105334

Genes: BE12_RS22230, 1005542.3.2804_1.peg